Steroid hormone biosynthesis in Bifidobacterium bifidum (metagenomic species pangenome msp_0419)
Subsystem of Gut microbiome atlas model msp_0419, a genome-scale metabolic model of Bifidobacterium bifidum (metagenomic species pangenome msp_0419). It holds 5 reactions.
The model file names no subsystems; reactions are grouped by the subsystem or pathway that their identifiers have in BiGG, VMH, KEGG or MetaCyc, so a group may be only a fragment of its pathway.

- H2O + Estrone 3-sulfate -> Sulfate + H+ + Estrone in the cytosol. Estrone 3-sulfate sulfohydrolase (EC 3.1.6.1), no gene assigned.
- NADH + H+ + Urocortisone -> NAD + Cortolone in the cytosol. Cortolone:NAD+ oxidoreductase (EC 1.1.1.53), no gene assigned.
- NADH + H+ + Urocortisol -> NAD + Cortol in the cytosol. Cortol:NAD+ oxidoreductase (EC 1.1.1.53), no gene assigned.
- NADH + H+ + 5beta-Pregnane-3alpha,21-diol-11,20-dione -> NAD + 3alpha,20alpha,21-Trihydroxy-5beta-pregnane-11-one in the cytosol. 3alpha,20alpha,21-Trihydroxy-5beta-pregnane-11-one:NAD+ (EC 1.1.1.53), no gene assigned.
- NADH + H+ + 3alpha-Hydroxy-5beta-pregnane-20-one -> NAD + Diol in the cytosol. Pregnanediol:NAD+ oxidoreductase (EC 1.1.1.53), no gene assigned.